Citrate cycle (TCA cycle) in Saccharomyces cerevisiae S288C
Subsystem of Model Exported from COBRA Toolbox (hongzhonglu/yeast_GEM_multi_omics_analysis), a genome-scale metabolic model of Saccharomyces cerevisiae S288C. It holds 17 reactions and 23 genes.

reaction | equation | compartment | EC | gene rule | PMID
r_0303: citrate to cis-aconitate(3-), cytoplasmic | citrate <=> cis-aconitate + H2O | cytoplasm | - | ACO1 [YLR304C] | -
r_2305: cis-aconitate(3-) to isocitrate | cis-aconitate + H2O <=> isocitrate | cytoplasm | - | ACO1 [YLR304C] | -
r_0659: isocitrate dehydrogenase (NADP) | isocitrate + NADP(+) <=> 2-oxoglutarate + CO2 + NADPH | cytoplasm | - | IDP2 [YLR174W] | -
r_0452: fumarase, cytoplasmic | fumarate + H2O <=> (S)-malate | cytoplasm | - | FUM1 [YPL262W] | -
r_0714: malate dehydrogenase, cytoplasmic | (S)-malate + NAD <=> H+ + NADH + oxaloacetate | cytoplasm | - | MDH2 [YOL126C] | -
r_0715: malate dehydrogenase, peroxisomal | (S)-malate + NAD <=> H+ + NADH + oxaloacetate | cytoplasm | - | MDH3 [YDL078C] | -
r_0280: cis-aconitate(3-) to isocitrate | cis-aconitate + H2O <=> isocitrate | cytoplasm | - | ACO1 [YLR304C] | -
r_0658: isocitrate dehydrogenase (NAD+) | isocitrate + NAD => 2-oxoglutarate + CO2 + NADH | cytoplasm | - | IDH1 [YNL037C] and IDH2 [YOR136W] | -
r_0832: oxoglutarate dehydrogenase (lipoamide) | 2-oxoglutarate + H+ + lipoamide => CO2 + S(8)-succinyldihydrolipoamide | cytoplasm | - | (KGD2 [YDR148C] and LPD1 [YFL018C] and KGD1 [YIL125W] and KGD4 [YFR049W]) or (KGD2 [YDR148C] and LPD1 [YFL018C] and KGD1 [YIL125W]) | -
r_0831: oxoglutarate dehydrogenase (dihydrolipoamide S-succinyltransferase) | CoA + S(8)-succinyldihydrolipoamide => dihydrolipoamide + succinyl-CoA | cytoplasm | - | (KGD2 [YDR148C] and LPD1 [YFL018C] and KGD1 [YIL125W] and KGD4 [YFR049W]) or (KGD2 [YDR148C] and LPD1 [YFL018C] and KGD1 [YIL125W]) | -
r_1022: succinate-CoA ligase (ADP-forming) | ADP + phosphate + succinyl-CoA => ATP + CoA + succinate | cytoplasm | - | LSC2 [YGR244C] and LSC1 [YOR142W] | -
r_1021: succinate dehydrogenase (ubiquinone-6) | succinate + ubiquinone-6 <=> fumarate + ubiquinol-6 | cytoplasm | - | (SDH4 [YDR178W] and SDH9 [YJL045W] and SDH3 [YKL141W] and SDH2 [YLL041C]) or (SDH4 [YDR178W] and SDH3 [YKL141W] and SDH1 [YKL148C] and SDH2 [YLL041C]) or (SHH4 [YLR164W] and SDH9 [YJL045W] and SDH3 [YKL141W] and SDH2 [YLL041C]) | -
r_0451: fumarase | fumarate + H2O <=> (S)-malate | cytoplasm | - | FUM1 [YPL262W] | -
r_0713: malate dehydrogenase | (S)-malate + NAD <=> H+ + NADH + oxaloacetate | cytoplasm | - | MDH1 [YKL085W] | -
r_0300: citrate synthase | acetyl-CoA + H2O + oxaloacetate => citrate + CoA + H+ | cytoplasm | - | CIT1 [YNR001C] or CIT3 [YPR001W] | -
r_0302: citrate to cis-aconitate(3-) | citrate <=> cis-aconitate + H2O | cytoplasm | - | ACO1 [YLR304C] | -
r_2131: isocitrate dehydrogenase | isocitrate + NADP(+) => 2-oxoglutarate + CO2 + NADPH | cytoplasm | - | IDP1 [YDL066W] | -